2-Oxocarboxylic acid metabolism - Ehrlichia ruminantium Gardel
KEGG pathway erg01210
Organism: Ehrlichia ruminantium Gardel (Prokaryotes > Bacteria > Alphaproteobacteria > Ehrlichia)
The steps and any description are KEGG's general ones. This genome's genes are matched to them by orthology.
Class: Pathway map

2-Oxocarboxylic acids, also called 2-oxo acids and alpha-keto acids, are the most elementary set of metabolites that includes pyruvate (2-oxopropanoate), 2-oxobutanoate, oxaloacetate (2-oxosuccinate) and 2-oxoglutarate. This diagram illustrates the architecture of chain extension and modification reaction modules for 2-oxocarboxylic acids. The chain extension module RM001 is a tricarboxylic pathway where acetyl-CoA derived carbon is used to extend the chain length by one. The chain modification modules RM002 (including RM032) and RM033, together with a reductive amination step (RC00006 or RC00036), generate basic and branched-chain amino acids, respectively. The modification module RM030 is used in the biosynthesis of glucosinolates, a class of plant secondary metabolites, for conversion to oxime followed by addition of thio-glucose moiety. Furthermore, the chain extension from 2-oxoadipate to 2-oxosuberate is followed by coenzyme B biosynthesis in methonogenic archaea.

Citrate cycle, first carbon oxidation, oxaloacetate => 2-oxoglutarate (module M00010, complete in this genome):
Step 1: Oxaloacetate + Acetyl-CoA => Citrate. Citrate + CoA <=> Acetyl-CoA + H2O + Oxaloacetate (R00351, EC 2.3.3.1). Catalysed by citrate synthase: gltA (ERGA_CDS_00660).
Step 2: Citrate => Isocitrate. Citrate <=> cis-Aconitate + H2O (R01325, EC 4.2.1.3). Catalysed by aconitate hydratase A / 2-methylisocitrate dehydratase: acnA (ERGA_CDS_08270). Then: Isocitrate <=> cis-Aconitate + H2O (R01900, EC 4.2.1.3). Catalysed by aconitate hydratase A / 2-methylisocitrate dehydratase: acnA. Alternatively: Citrate <=> Isocitrate (R01324, EC 4.2.1.3). Catalysed by aconitate hydratase A / 2-methylisocitrate dehydratase: acnA.
Step 3: Isocitrate => 2-Oxoglutarate. Isocitrate + NADP+ <=> Oxalosuccinate + NADPH + H+ (R01899, EC 1.1.1.42). Catalysed by isocitrate dehydrogenase: icd (ERGA_CDS_08940). Then: Oxalosuccinate <=> 2-Oxoglutarate + CO2 (R00268, EC 1.1.1.42). Catalysed by isocitrate dehydrogenase: icd. Alternatively: Isocitrate + NADP+ <=> 2-Oxoglutarate + CO2 + NADPH + H+ (R00267, EC 1.1.1.42). Catalysed by isocitrate dehydrogenase: icd.

Ornithine biosynthesis, glutamate => ornithine (module M00028, complete in this genome):
Step 1: L-Glutamate => N-Acetyl-L-glutamate. Acetyl-CoA + L-Glutamate <=> CoA + N-Acetyl-L-glutamate (R00259, EC 2.3.1.1). Catalysed by glutamate N-acetyltransferase / amino-acid N-acetyltransferase: argJ (ERGA_CDS_03880).
Step 2: N-Acetyl-L-glutamate => N-Acetyl-L-glutamate 5-phosphate. ATP + N-Acetyl-L-glutamate <=> ADP + N-Acetyl-L-glutamate 5-phosphate (R02649, EC 2.7.2.8). Catalysed by acetylglutamate kinase: argB (ERGA_CDS_04600).
Step 3: N-Acetyl-L-glutamate 5-phosphate => N-Acetyl-L-glutamate 5-semialdehyde. N-Acetyl-L-glutamate 5-semialdehyde + Orthophosphate + NADP+ <=> N-Acetyl-L-glutamate 5-phosphate + NADPH + H+ (R03443, EC 1.2.1.38). Catalysed by N-acetyl-gamma-glutamyl-phosphate reductase: argC (ERGA_CDS_08180).
Step 4: N-Acetyl-L-glutamate 5-semialdehyde => N-Acetylornithine. N-Acetylornithine + 2-Oxoglutarate <=> N-Acetyl-L-glutamate 5-semialdehyde + L-Glutamate (R02283, EC 2.6.1.11). Catalysed by acetylornithine/N-succinyldiaminopimelate aminotransferase: argD (ERGA_CDS_02080).
Step 5: N-Acetylornithine => L-Ornithine. N-Acetylornithine + L-Glutamate <=> L-Ornithine + N-Acetyl-L-glutamate (R02282, EC 2.3.1.35). Catalysed by glutamate N-acetyltransferase / amino-acid N-acetyltransferase: argJ.

Further reactions:
  L-Aspartate => 4-Phospho-L-aspartate. ATP + L-Aspartate <=> ADP + 4-Phospho-L-aspartate (R00480, EC 2.7.2.4). Catalysed by aspartate kinase: lysC (ERGA_CDS_08060).
  4-Phospho-L-aspartate => L-Aspartate 4-semialdehyde. L-Aspartate 4-semialdehyde + Orthophosphate + NADP+ <=> 4-Phospho-L-aspartate + NADPH + H+ (R02291, EC 1.2.1.11). Catalysed by aspartate-semialdehyde dehydrogenase: asd (ERGA_CDS_09430).
  Links 2-Oxoglutarate + L-Phenylalanine and L-Glutamate + Phenylpyruvate. L-Phenylalanine + 2-Oxoglutarate <=> Phenylpyruvate + L-Glutamate (R00694, EC 2.6.1.1). Catalysed by aspartate aminotransferase: aatA (ERGA_CDS_03520).
  Links 2-Oxoglutarate + L-Tyrosine and L-Glutamate + 3-(4-Hydroxyphenyl)pyruvate. L-Tyrosine + 2-Oxoglutarate <=> 3-(4-Hydroxyphenyl)pyruvate + L-Glutamate (R00734, EC 2.6.1.1). Catalysed by aspartate aminotransferase: aatA.
  2-Oxoglutarate => Succinyl-CoA. 2-Oxoglutarate + CoA + NAD+ <=> Succinyl-CoA + CO2 + NADH + H+ (R08549, EC 1.2.1.105). Catalysed by 2-oxoglutarate dehydrogenase E1 component: sucA (ERGA_CDS_02650); dihydrolipoyl dehydrogenase: lpd (ERGA_CDS_01340), lpd (ERGA_CDS_05280); 2-oxoglutarate dehydrogenase E2 component (dihydrolipoamide succinyltransferase): sucB (ERGA_CDS_08590).
  2-Oxoadipate => Glutaryl-CoA. 2-Oxoadipate + CoA + NAD+ <=> Glutaryl-CoA + CO2 + NADH + H+ (R01933, EC 1.2.1.-). Catalysed by dihydrolipoyl dehydrogenase: lpd; 2-oxoglutarate dehydrogenase E2 component (dihydrolipoamide succinyltransferase): sucB.
  Pyruvate => Acetyl-CoA. Pyruvate + CoA + NAD+ <=> Acetyl-CoA + CO2 + NADH + H+ (R00209, EC 1.2.1.104). Catalysed by pyruvate dehydrogenase E1 component subunit alpha: pdhA (ERGA_CDS_07830); pyruvate dehydrogenase E1 component subunit beta: pdhB (ERGA_CDS_00910); dihydrolipoyl dehydrogenase: lpd; pyruvate dehydrogenase E2 component (dihydrolipoyllysine-residue acetyltransferase): pdhC (ERGA_CDS_00580).
  3-Methyl-2-oxobutanoic acid => 2-Methylpropanoyl-CoA. 3-Methyl-2-oxobutanoic acid + CoA + NAD+ <=> 2-Methylpropanoyl-CoA + CO2 + NADH + H+ (R01210, EC 1.2.1.25). Catalysed by dihydrolipoyl dehydrogenase: lpd.
  (S)-3-Methyl-2-oxopentanoic acid => (S)-2-Methylbutanoyl-CoA. (S)-3-Methyl-2-oxopentanoic acid + CoA + NAD+ <=> (S)-2-Methylbutanoyl-CoA + CO2 + NADH + H+ (R03171, EC 1.2.1.25). Catalysed by dihydrolipoyl dehydrogenase: lpd.
  Oxaloacetate <=> L-Aspartate. L-Aspartate + 2-Oxoglutarate <=> Oxaloacetate + L-Glutamate (R00355, EC 2.6.1.1). Catalysed by aspartate aminotransferase: aatA.
  4-Methyl-2-oxopentanoate => 3-Methylbutanoyl-CoA. 4-Methyl-2-oxopentanoate + CoA + NAD+ <=> 3-Methylbutanoyl-CoA + CO2 + NADH + H+ (R01651, EC 1.2.1.25). Catalysed by dihydrolipoyl dehydrogenase: lpd.

Modules complete in this genome:
  Ornithine biosynthesis, glutamate => ornithine (M00028)
  Citrate cycle, first carbon oxidation, oxaloacetate => 2-oxoglutarate (M00010)
  Citrate cycle, second carbon oxidation, 2-oxoglutarate => oxaloacetate (M00011)
  Pyruvate oxidation, pyruvate => acetyl-CoA (M00307)
